Ralstonia solanacearum GMI1000 iRP1476 (SysBioInra/RBApy): Sulfur metabolism
Organism: Ralstonia pseudosolanacearum GMI1000
10 reactions and 20 genes.

1. Sulfide dehydrogenase flavocytochrome c, EC 1.8.2.3
   Hydrogen_sulfide [periplasm] + 2 Ferricytochrome_c [cytoplasm] -> 2 Ferrocytochrome_c [cytoplasm] + 2 proton H [periplasm] + Sulfur_solid [periplasm]
   Genes: RSc3262 and RSc3263

2. Hydrogen sulfide oxidation H2O2 extracellular
   Hydrogen_peroxide + Hydrogen_sulfide -> Sulfur_solid + 2 H2O  (extracellular)
   Genes: s0053

3. Hydrogen sulfide oxidation H2O2 periplasm
   Hydrogen_sulfide + Hydrogen_peroxide -> 2 H2O + Sulfur_solid  (periplasm)
   Genes: s0051

4. Phosphoadenosine phosphosulfate reductase, EC 1.8.4.8
   Reduced_thioredoxin + 3 Phosphoadenylyl sulfate -> 2 proton H + Adenosine 3 5 bisphosphate + Sulfite + Oxidized_thioredoxin  (cytoplasm)
   Genes: (RSc2423 and RSc0067) or (RSc2423 and RSc2638) or (RSc2423 and RSc0779) or (RSc2423 and RSc1188)

5. sulfite reductase NADPH2, EC 1.8.1.2
   Sulfite + 3 Nicotinamide adenine dinucleotide phosphate reduced + 5 proton H -> 3 H2O + Hydrogen_sulfide + 3 NADP+  (cytoplasm)
   Genes: RSc2425 and RSc1862

6. Hydrogen sulfide oxidation H2O2 cytoplasm
   Hydrogen_peroxide + Hydrogen_sulfide -> Sulfur_solid + 2 H2O  (cytoplasm)
   Genes: s0052

7. 3 5 bisphosphate nucleotidase, EC 3.1.3.7
   H2O + Adenosine 3 5 bisphosphate -> Phosphate + AMP  (cytoplasm)
   Genes: NoAssignment

8. sulfite_oxidase, EC 1.8.1.2
   2 Ferricytochrome_c + H2O + Sulfite -> 2 Ferrocytochrome_c + Sulfate + 2 proton H  (cytoplasm)
   Genes: RSc0811 and RSc0812 and RSc0813

9. Sulfate_adenyltransferase, EC 2.7.7.4
   H2O + Sulfate + ATP + GTP -> Adenosine 5 phosphosulfate + GDP + Phosphate + Diphosphate  (cytoplasm)
   Genes: RSc2422 and RSc2421

10. adenylyl sulfate kinase, EC 2.7.1.25
   ATP + Adenosine 5 phosphosulfate -> ADP + proton H + 3 Phosphoadenylyl sulfate  (cytoplasm)
   Genes: (RSp0166) or (RSc3166)

Genes: RSc3262, RSc3263, RSc2423, RSc0067, RSc2638, RSc0779, RSc1188, RSc2422, RSc2421, s0052, s0053, s0051, NoAssignment, RSc0811, RSc0812, RSc0813, RSp0166, RSc3166, RSc2425, RSc1862